Andres (Talon-Jost/SynCom): odd iso-branched-chain fatty acid biosynthesis
Organism: an organism or community that the file does not name
71 reactions and 20 genes.

1. L-Leucine:2-oxoglutarate aminotransferase, EC 2.6.1.42
   2-Oxoglutarate + L-Leucine <-> L-Glutamate + 4MOP  (cytosol)
   Genes: gnl_DSMZ_unitig_0_quiver_consensus_2555692_2554706

2. L-Valine:2-oxoglutarate aminotransferase, EC 2.6.1.42
   2-Oxoglutarate + L-Valine <-> L-Glutamate + 3-Methyl-2-oxobutanoate  (cytosol)
   Genes: gnl_DSMZ_unitig_0_quiver_consensus_2555692_2554706

3. L-Isoleucine:2-oxoglutarate aminotransferase, EC 2.6.1.42
   2-Oxoglutarate + L-Isoleucine <-> L-Glutamate + 3MOP  (cytosol)
   Genes: gnl_DSMZ_unitig_0_quiver_consensus_2555692_2554706

4. (S)-3-methyl-2-oxopentanoate:NAD+ 2-oxidoreductase (CoA-methylbutanoylating), EC 1.2.1.25
   NAD + CoA + 3MOP -> CO2 + NADH + 2-Methylbutyryl-CoA  (cytosol)
   Genes: gnl_DSMZ_unitig_0_quiver_consensus_2559706_2558714

5. 3-methyl-2-oxobutanoate:NAD+ oxidoreductase (CoA-mehtylpropanoylating), EC 1.2.1.25
   NAD + CoA + 3-Methyl-2-oxobutanoate -> CO2 + NADH + Isobutyryl-CoA  (cytosol)
   Genes: gnl_DSMZ_unitig_0_quiver_consensus_2559706_2558714

6. 4-methyl-2-oxopentanoate:NAD+ oxidoreductase (CoA-mehtylpropanoylating), EC 1.2.1.25
   NAD + CoA + 4MOP -> CO2 + NADH + Isovaleryl-CoA  (cytosol)
   Genes: gnl_DSMZ_unitig_0_quiver_consensus_2559706_2558714

7. Dodecanoyl-[acyl-carrier protein]:malonyl-CoA C-acyltransferase(decarboxylating, oxoacyl- and enoyl-reducing), EC 2.3.1.86
   H+ + NADH + (2E)-Dodecenoyl-[acp] -> NAD + Dodecanoyl-ACP  (cytosol)
   Genes: gnl_DSMZ_unitig_0_quiver_consensus_2598392_2596794 or gnl_DSMZ_unitig_0_quiver_consensus_2883828_2885018 or gnl_DSMZ_unitig_0_quiver_consensus_3470051_3471631 or gnl_DSMZ_unitig_0_quiver_consensus_4185976_4184468 or gnl_DSMZ_unitig_0_quiver_consensus_4565180_4563594 or gnl_DSMZ_unitig_0_quiver_consensus_5260070_5258406 or gnl_DSMZ_unitig_0_quiver_consensus_5873916_5872237 or gnl_DSMZ_unitig_0_quiver_consensus_835956_836534

8. dodecanoyl-[acyl-carrier-protein]:malonyl-[acyl-carrier-protein] C-acyltransferase (decarboxylating), EC 2.3.1.86
   H+ + Dodecanoyl-ACP + Malonyl-acyl-carrierprotein- -> CO2 + 3-oxotetradecanoyl-acp + ACP  (cytosol)
   Genes: gnl_DSMZ_unitig_0_quiver_consensus_1908170_1906956 or gnl_DSMZ_unitig_0_quiver_consensus_1968596_1969837 or gnl_DSMZ_unitig_0_quiver_consensus_2598392_2596794 or gnl_DSMZ_unitig_0_quiver_consensus_3470051_3471631 or gnl_DSMZ_unitig_0_quiver_consensus_3985814_3987070 or gnl_DSMZ_unitig_0_quiver_consensus_4185976_4184468 or gnl_DSMZ_unitig_0_quiver_consensus_4565180_4563594 or gnl_DSMZ_unitig_0_quiver_consensus_5260070_5258406 or gnl_DSMZ_unitig_0_quiver_consensus_545906_544686 or gnl_DSMZ_unitig_0_quiver_consensus_5873916_5872237 or gnl_DSMZ_unitig_0_quiver_consensus_835956_836534

9. (3R)-3-Hydroxytetradecanoyl-[acyl-carrier-protein]:NADP+ oxidoreductase, EC 2.3.1.86
   NADP + HMA <-> H+ + NADPH + 3-oxotetradecanoyl-acp  (cytosol)
   Genes: gnl_DSMZ_unitig_0_quiver_consensus_1967312_1968049 or gnl_DSMZ_unitig_0_quiver_consensus_2598392_2596794 or gnl_DSMZ_unitig_0_quiver_consensus_3470051_3471631 or gnl_DSMZ_unitig_0_quiver_consensus_4185976_4184468 or gnl_DSMZ_unitig_0_quiver_consensus_4565180_4563594 or gnl_DSMZ_unitig_0_quiver_consensus_5260070_5258406 or gnl_DSMZ_unitig_0_quiver_consensus_5873916_5872237 or gnl_DSMZ_unitig_0_quiver_consensus_835956_836534

10. Dodecanoyl-[acyl-carrier-protein] hydrolase, EC 3.1.2.21
   H2O + Dodecanoyl-ACP -> H+ + ACP + ddca  (cytosol)
   Genes: gnl_DSMZ_unitig_0_quiver_consensus_2094591_2092192 or gnl_DSMZ_unitig_0_quiver_consensus_6662399_6660216 or gnl_DSMZ_unitig_0_quiver_consensus_801568_799376

11. (3R)-3-Hydroxybutanoyl-[acyl-carrier-protein] hydro-lyase, EC 4.2.1.59, 4.2.1.58, 4.2.1.60, 4.2.1.61
   (R)-3-Hydroxybutanoyl-[acyl-carrier protein] -> H2O + But-2-enoyl-[acyl-carrier protein]  (cytosol)
   Genes: gnl_DSMZ_unitig_0_quiver_consensus_1337740_1338132 or gnl_DSMZ_unitig_0_quiver_consensus_1908697_1908185

12. Butyryl-[acyl-carrier protein]:malonyl-CoA C-acyltransferase(decarboxylating, oxoacyl- and enoyl-reducing), EC 2.3.1.86
   H+ + NADH + But-2-enoyl-[acyl-carrier protein] -> NAD + Butyryl-ACP  (cytosol)
   Genes: gnl_DSMZ_unitig_0_quiver_consensus_2598392_2596794 or gnl_DSMZ_unitig_0_quiver_consensus_2883828_2885018 or gnl_DSMZ_unitig_0_quiver_consensus_3470051_3471631 or gnl_DSMZ_unitig_0_quiver_consensus_4185976_4184468 or gnl_DSMZ_unitig_0_quiver_consensus_4565180_4563594 or gnl_DSMZ_unitig_0_quiver_consensus_5260070_5258406 or gnl_DSMZ_unitig_0_quiver_consensus_5873916_5872237 or gnl_DSMZ_unitig_0_quiver_consensus_835956_836534

13. butyryl-[acyl-carrier protein]:malonyl-[acyl-carrier-protein] C-acyltransferase (decarboxylating), EC 2.3.1.86
   H+ + Butyryl-ACP + Malonyl-acyl-carrierprotein- -> CO2 + 3-Oxohexanoyl-[acp] + ACP  (cytosol)
   Genes: gnl_DSMZ_unitig_0_quiver_consensus_1908170_1906956 or gnl_DSMZ_unitig_0_quiver_consensus_1968596_1969837 or gnl_DSMZ_unitig_0_quiver_consensus_2598392_2596794 or gnl_DSMZ_unitig_0_quiver_consensus_3470051_3471631 or gnl_DSMZ_unitig_0_quiver_consensus_3985814_3987070 or gnl_DSMZ_unitig_0_quiver_consensus_4185976_4184468 or gnl_DSMZ_unitig_0_quiver_consensus_4565180_4563594 or gnl_DSMZ_unitig_0_quiver_consensus_5260070_5258406 or gnl_DSMZ_unitig_0_quiver_consensus_545906_544686 or gnl_DSMZ_unitig_0_quiver_consensus_5873916_5872237 or gnl_DSMZ_unitig_0_quiver_consensus_835956_836534

14. (3R)-3-Hydroxyhexanoyl-[acyl-carrier-protein]:NADP+ oxidoreductase, EC 2.3.1.86
   NADP + D-3-Hydroxyhexanoyl-[acp] <-> H+ + NADPH + 3-Oxohexanoyl-[acp]  (cytosol)
   Genes: gnl_DSMZ_unitig_0_quiver_consensus_1967312_1968049 or gnl_DSMZ_unitig_0_quiver_consensus_2598392_2596794 or gnl_DSMZ_unitig_0_quiver_consensus_3470051_3471631 or gnl_DSMZ_unitig_0_quiver_consensus_4185976_4184468 or gnl_DSMZ_unitig_0_quiver_consensus_4565180_4563594 or gnl_DSMZ_unitig_0_quiver_consensus_5260070_5258406 or gnl_DSMZ_unitig_0_quiver_consensus_5873916_5872237 or gnl_DSMZ_unitig_0_quiver_consensus_835956_836534

15. Butyryl-[acyl-carrier protein]:malonyl-CoA C-acyltransferase(decarboxylating, oxoacyl- and enoyl-reducing and thioester-hydrolysing), EC 1.3.1.104, 1.3.1.10
   H+ + NADPH + But-2-enoyl-[acyl-carrier protein] -> NADP + Butyryl-ACP  (cytosol)

16. 3-hydroxyacyl-[acyl-carrier-protein] dehydratase (n-C4:0), EC 4.2.1.59, 4.2.1.58, 4.2.1.60, 4.2.1.61
   (R)-3-Hydroxyacyl-[acyl-carrier protein] <-> H2O + But-2-enoyl-[acyl-carrier protein]  (cytosol)
   Genes: gnl_DSMZ_unitig_0_quiver_consensus_1337740_1338132 or gnl_DSMZ_unitig_0_quiver_consensus_1908697_1908185

17. (3R)-3-Hydroxybutanoyl-[acyl-carrier-protein] hydro-lyase, EC 2.3.1.86
   D-3-Hydroxyhexanoyl-[acp] <-> H2O + (2E)-Hexenoyl-[acp]  (cytosol)
   Genes: gnl_DSMZ_unitig_0_quiver_consensus_1337740_1338132 or gnl_DSMZ_unitig_0_quiver_consensus_1908697_1908185 or gnl_DSMZ_unitig_0_quiver_consensus_2598392_2596794 or gnl_DSMZ_unitig_0_quiver_consensus_3470051_3471631 or gnl_DSMZ_unitig_0_quiver_consensus_4185976_4184468 or gnl_DSMZ_unitig_0_quiver_consensus_4565180_4563594 or gnl_DSMZ_unitig_0_quiver_consensus_5260070_5258406 or gnl_DSMZ_unitig_0_quiver_consensus_5873916_5872237 or gnl_DSMZ_unitig_0_quiver_consensus_835956_836534

18. Hexanoyl-[acyl-carrier protein]:malonyl-CoA C-acyltransferase(decarboxylating, oxoacyl- and enoyl-reducing), EC 2.3.1.86
   H+ + NADH + (2E)-Hexenoyl-[acp] -> NAD + Hexanoyl-ACP  (cytosol)
   Genes: gnl_DSMZ_unitig_0_quiver_consensus_2598392_2596794 or gnl_DSMZ_unitig_0_quiver_consensus_2883828_2885018 or gnl_DSMZ_unitig_0_quiver_consensus_3470051_3471631 or gnl_DSMZ_unitig_0_quiver_consensus_4185976_4184468 or gnl_DSMZ_unitig_0_quiver_consensus_4565180_4563594 or gnl_DSMZ_unitig_0_quiver_consensus_5260070_5258406 or gnl_DSMZ_unitig_0_quiver_consensus_5873916_5872237 or gnl_DSMZ_unitig_0_quiver_consensus_835956_836534

19. hexanoyl-[acyl-carrier protein]:malonyl-[acyl-carrier-protein] C-acyltransferase (decarboxylating), EC 2.3.1.86
   H+ + Hexanoyl-ACP + Malonyl-acyl-carrierprotein- -> CO2 + 3-oxooctanoyl-acp + ACP  (cytosol)
   Genes: gnl_DSMZ_unitig_0_quiver_consensus_1908170_1906956 or gnl_DSMZ_unitig_0_quiver_consensus_1968596_1969837 or gnl_DSMZ_unitig_0_quiver_consensus_2598392_2596794 or gnl_DSMZ_unitig_0_quiver_consensus_3470051_3471631 or gnl_DSMZ_unitig_0_quiver_consensus_3985814_3987070 or gnl_DSMZ_unitig_0_quiver_consensus_4185976_4184468 or gnl_DSMZ_unitig_0_quiver_consensus_4565180_4563594 or gnl_DSMZ_unitig_0_quiver_consensus_5260070_5258406 or gnl_DSMZ_unitig_0_quiver_consensus_545906_544686 or gnl_DSMZ_unitig_0_quiver_consensus_5873916_5872237 or gnl_DSMZ_unitig_0_quiver_consensus_835956_836534

20. (3R)-3-Hydroxyoctanoyl-[acyl-carrier-protein]:NADP+ oxidoreductase, EC 2.3.1.86
   NADP + (R)-3-Hydroxyoctanoyl-[acyl-carrier protein] <-> H+ + NADPH + 3-oxooctanoyl-acp  (cytosol)
   Genes: gnl_DSMZ_unitig_0_quiver_consensus_1967312_1968049 or gnl_DSMZ_unitig_0_quiver_consensus_2598392_2596794 or gnl_DSMZ_unitig_0_quiver_consensus_3470051_3471631 or gnl_DSMZ_unitig_0_quiver_consensus_4185976_4184468 or gnl_DSMZ_unitig_0_quiver_consensus_4565180_4563594 or gnl_DSMZ_unitig_0_quiver_consensus_5260070_5258406 or gnl_DSMZ_unitig_0_quiver_consensus_5873916_5872237 or gnl_DSMZ_unitig_0_quiver_consensus_835956_836534

21. Hexanoyl-[acyl-carrier protein]:oxoacyl- and enoyl-reducing and thioester-hydrolysing), EC 2.3.1.86, 2.3.1.85
   H+ + NADPH + (2E)-Hexenoyl-[acp] -> NADP + Hexanoyl-ACP  (cytosol)
   Genes: gnl_DSMZ_unitig_0_quiver_consensus_2598392_2596794 or gnl_DSMZ_unitig_0_quiver_consensus_3470051_3471631 or gnl_DSMZ_unitig_0_quiver_consensus_4185976_4184468 or gnl_DSMZ_unitig_0_quiver_consensus_4565180_4563594 or gnl_DSMZ_unitig_0_quiver_consensus_5260070_5258406 or gnl_DSMZ_unitig_0_quiver_consensus_5873916_5872237 or gnl_DSMZ_unitig_0_quiver_consensus_835956_836534

22. (3R)-3-Hydroxypalmitoyl-[acyl-carrier-protein] hydro-lyase, EC 2.3.1.86
   R-3-hydroxypalmitoyl-acyl-carrierprotein- <-> H2O + (2E)-Hexadecenoyl-[acp]  (cytosol)
   Genes: gnl_DSMZ_unitig_0_quiver_consensus_1337740_1338132 or gnl_DSMZ_unitig_0_quiver_consensus_1908697_1908185 or gnl_DSMZ_unitig_0_quiver_consensus_2598392_2596794 or gnl_DSMZ_unitig_0_quiver_consensus_3470051_3471631 or gnl_DSMZ_unitig_0_quiver_consensus_4185976_4184468 or gnl_DSMZ_unitig_0_quiver_consensus_4565180_4563594 or gnl_DSMZ_unitig_0_quiver_consensus_5260070_5258406 or gnl_DSMZ_unitig_0_quiver_consensus_5873916_5872237 or gnl_DSMZ_unitig_0_quiver_consensus_835956_836534

23. Hexadecanoyl-[acyl-carrier protein]:malonyl-CoA C-acyltransferase(decarboxylating, oxoacyl- and enoyl-reducing), EC 2.3.1.86
   H+ + NADH + (2E)-Hexadecenoyl-[acp] -> NAD + hexadecanoyl-acp  (cytosol)
   Genes: gnl_DSMZ_unitig_0_quiver_consensus_2598392_2596794 or gnl_DSMZ_unitig_0_quiver_consensus_2883828_2885018 or gnl_DSMZ_unitig_0_quiver_consensus_3470051_3471631 or gnl_DSMZ_unitig_0_quiver_consensus_4185976_4184468 or gnl_DSMZ_unitig_0_quiver_consensus_4565180_4563594 or gnl_DSMZ_unitig_0_quiver_consensus_5260070_5258406 or gnl_DSMZ_unitig_0_quiver_consensus_5873916_5872237 or gnl_DSMZ_unitig_0_quiver_consensus_835956_836534

24. Hexadecanoyl-[acyl-carrier protein:malonyl-CoA C-acyltransferase(decarboxylating, oxoacyl- and enoyl-reducing and thioester-hydrolysing), EC 2.3.1.86, 2.3.1.85
   H+ + NADPH + (2E)-Hexadecenoyl-[acp] -> NADP + hexadecanoyl-acp  (cytosol)
   Genes: gnl_DSMZ_unitig_0_quiver_consensus_2598392_2596794 or gnl_DSMZ_unitig_0_quiver_consensus_3470051_3471631 or gnl_DSMZ_unitig_0_quiver_consensus_4185976_4184468 or gnl_DSMZ_unitig_0_quiver_consensus_4565180_4563594 or gnl_DSMZ_unitig_0_quiver_consensus_5260070_5258406 or gnl_DSMZ_unitig_0_quiver_consensus_5873916_5872237 or gnl_DSMZ_unitig_0_quiver_consensus_835956_836534

25. trans hexadecenoyl-[acp] reductase, EC 1.3.1.9
   H+ + NADH + (2E)-Hexadecenoyl-[acp] -> NAD + Palmitoyl-ACP  (cytosol)
   Genes: gnl_DSMZ_unitig_0_quiver_consensus_2883828_2885018

26. trans hexadecenoyl-[acp] reductase (NADPH, B-specific), EC 1.3.1.10, 1.3.1.104, 1.3.1.39
   H+ + NADPH + (2E)-Hexadecenoyl-[acp] <-> NADP + Palmitoyl-ACP  (cytosol)

27. (3R)-3-Hydroxybutanoyl-[acyl-carrier-protein] hydro-lyase, EC 2.3.1.86
   (R)-3-Hydroxyoctanoyl-[acyl-carrier protein] -> H2O + (2E)-Octenoyl-[acp]  (cytosol)
   Genes: gnl_DSMZ_unitig_0_quiver_consensus_1337740_1338132 or gnl_DSMZ_unitig_0_quiver_consensus_1908697_1908185 or gnl_DSMZ_unitig_0_quiver_consensus_2598392_2596794 or gnl_DSMZ_unitig_0_quiver_consensus_3470051_3471631 or gnl_DSMZ_unitig_0_quiver_consensus_4185976_4184468 or gnl_DSMZ_unitig_0_quiver_consensus_4565180_4563594 or gnl_DSMZ_unitig_0_quiver_consensus_5260070_5258406 or gnl_DSMZ_unitig_0_quiver_consensus_5873916_5872237 or gnl_DSMZ_unitig_0_quiver_consensus_835956_836534

28. Octanoyl-[acyl-carrier protein]:malonyl-CoA C-acyltransferase(decarboxylating, oxoacyl- and enoyl-reducing), EC 2.3.1.86
   H+ + NADH + (2E)-Octenoyl-[acp] -> NAD + Octanoyl-ACP  (cytosol)
   Genes: gnl_DSMZ_unitig_0_quiver_consensus_2598392_2596794 or gnl_DSMZ_unitig_0_quiver_consensus_2883828_2885018 or gnl_DSMZ_unitig_0_quiver_consensus_3470051_3471631 or gnl_DSMZ_unitig_0_quiver_consensus_4185976_4184468 or gnl_DSMZ_unitig_0_quiver_consensus_4565180_4563594 or gnl_DSMZ_unitig_0_quiver_consensus_5260070_5258406 or gnl_DSMZ_unitig_0_quiver_consensus_5873916_5872237 or gnl_DSMZ_unitig_0_quiver_consensus_835956_836534

29. Octanoyl-[acyl-carrier protein]:malonyl-[acyl-carrier-protein] C-acyltransferase (decarboxylating), EC 2.3.1.86
   H+ + Octanoyl-ACP + Malonyl-acyl-carrierprotein- -> CO2 + 3-oxodecanoyl-acp + ACP  (cytosol)
   Genes: gnl_DSMZ_unitig_0_quiver_consensus_1908170_1906956 or gnl_DSMZ_unitig_0_quiver_consensus_1968596_1969837 or gnl_DSMZ_unitig_0_quiver_consensus_2598392_2596794 or gnl_DSMZ_unitig_0_quiver_consensus_3470051_3471631 or gnl_DSMZ_unitig_0_quiver_consensus_3985814_3987070 or gnl_DSMZ_unitig_0_quiver_consensus_4185976_4184468 or gnl_DSMZ_unitig_0_quiver_consensus_4565180_4563594 or gnl_DSMZ_unitig_0_quiver_consensus_5260070_5258406 or gnl_DSMZ_unitig_0_quiver_consensus_545906_544686 or gnl_DSMZ_unitig_0_quiver_consensus_5873916_5872237 or gnl_DSMZ_unitig_0_quiver_consensus_835956_836534

30. (3R)-3-Hydroxydecanoyl-[acyl-carrier-protein]:NADP+ oxidoreductase, EC 2.3.1.86
   H+ + NADPH + 3-oxodecanoyl-acp -> NADP + (R)-3-Hydroxydecanoyl-[acyl-carrier protein]  (cytosol)
   Genes: gnl_DSMZ_unitig_0_quiver_consensus_1967312_1968049 or gnl_DSMZ_unitig_0_quiver_consensus_2598392_2596794 or gnl_DSMZ_unitig_0_quiver_consensus_3470051_3471631 or gnl_DSMZ_unitig_0_quiver_consensus_4185976_4184468 or gnl_DSMZ_unitig_0_quiver_consensus_4565180_4563594 or gnl_DSMZ_unitig_0_quiver_consensus_5260070_5258406 or gnl_DSMZ_unitig_0_quiver_consensus_5873916_5872237 or gnl_DSMZ_unitig_0_quiver_consensus_835956_836534

31. (3R)-3-Hydroxybutanoyl-[acyl-carrier-protein] hydro-lyase, EC 2.3.1.86
   (R)-3-Hydroxydecanoyl-[acyl-carrier protein] <-> H2O + (2E)-Decenoyl-[acp]  (cytosol)
   Genes: gnl_DSMZ_unitig_0_quiver_consensus_1337740_1338132 or gnl_DSMZ_unitig_0_quiver_consensus_1908697_1908185 or gnl_DSMZ_unitig_0_quiver_consensus_2598392_2596794 or gnl_DSMZ_unitig_0_quiver_consensus_3470051_3471631 or gnl_DSMZ_unitig_0_quiver_consensus_4185976_4184468 or gnl_DSMZ_unitig_0_quiver_consensus_4565180_4563594 or gnl_DSMZ_unitig_0_quiver_consensus_5260070_5258406 or gnl_DSMZ_unitig_0_quiver_consensus_5873916_5872237 or gnl_DSMZ_unitig_0_quiver_consensus_835956_836534

32. Decanoyl-[acyl-carrier protein]:malonyl-CoA C-acyltransferase(decarboxylating, oxoacyl- and enoyl-reducing), EC 2.3.1.86
   H+ + NADH + (2E)-Decenoyl-[acp] -> NAD + Decanoyl-ACP  (cytosol)
   Genes: gnl_DSMZ_unitig_0_quiver_consensus_2598392_2596794 or gnl_DSMZ_unitig_0_quiver_consensus_2883828_2885018 or gnl_DSMZ_unitig_0_quiver_consensus_3470051_3471631 or gnl_DSMZ_unitig_0_quiver_consensus_4185976_4184468 or gnl_DSMZ_unitig_0_quiver_consensus_4565180_4563594 or gnl_DSMZ_unitig_0_quiver_consensus_5260070_5258406 or gnl_DSMZ_unitig_0_quiver_consensus_5873916_5872237 or gnl_DSMZ_unitig_0_quiver_consensus_835956_836534

33. Decanoyl-[acyl-carrier protein]:malonyl-[acyl-carrier-protein] C-acyltransferase (decarboxylating), EC 2.3.1.86
   H+ + Decanoyl-ACP + Malonyl-acyl-carrierprotein- -> CO2 + 3-oxododecanoyl-acp + ACP  (cytosol)
   Genes: gnl_DSMZ_unitig_0_quiver_consensus_1908170_1906956 or gnl_DSMZ_unitig_0_quiver_consensus_1968596_1969837 or gnl_DSMZ_unitig_0_quiver_consensus_2598392_2596794 or gnl_DSMZ_unitig_0_quiver_consensus_3470051_3471631 or gnl_DSMZ_unitig_0_quiver_consensus_3985814_3987070 or gnl_DSMZ_unitig_0_quiver_consensus_4185976_4184468 or gnl_DSMZ_unitig_0_quiver_consensus_4565180_4563594 or gnl_DSMZ_unitig_0_quiver_consensus_5260070_5258406 or gnl_DSMZ_unitig_0_quiver_consensus_545906_544686 or gnl_DSMZ_unitig_0_quiver_consensus_5873916_5872237 or gnl_DSMZ_unitig_0_quiver_consensus_835956_836534

34. (3R)-3-Hydroxydodecanoyl-[acyl-carrier-protein]:NADP+ oxidoreductase, EC 2.3.1.86
   NADP + D-3-Hydroxydodecanoyl-[acp] <-> H+ + NADPH + 3-oxododecanoyl-acp  (cytosol)
   Genes: gnl_DSMZ_unitig_0_quiver_consensus_1967312_1968049 or gnl_DSMZ_unitig_0_quiver_consensus_2598392_2596794 or gnl_DSMZ_unitig_0_quiver_consensus_3470051_3471631 or gnl_DSMZ_unitig_0_quiver_consensus_4185976_4184468 or gnl_DSMZ_unitig_0_quiver_consensus_4565180_4563594 or gnl_DSMZ_unitig_0_quiver_consensus_5260070_5258406 or gnl_DSMZ_unitig_0_quiver_consensus_5873916_5872237 or gnl_DSMZ_unitig_0_quiver_consensus_835956_836534

35. fatty-acyl-ACP hydrolase, EC 3.1.2.14
   H2O + Decanoyl-ACP -> H+ + ACP + Decanoate  (cytosol)

36. Decanoyl-[acyl-carrier protein]:malonyl-CoA C-acyltransferase(decarboxylating, oxoacyl- and enoyl-reducing and thioester-hydrolysing), EC 2.3.1.86, 2.3.1.85
   H+ + NADPH + (2E)-Decenoyl-[acp] -> NADP + Decanoyl-ACP  (cytosol)
   Genes: gnl_DSMZ_unitig_0_quiver_consensus_2598392_2596794 or gnl_DSMZ_unitig_0_quiver_consensus_3470051_3471631 or gnl_DSMZ_unitig_0_quiver_consensus_4185976_4184468 or gnl_DSMZ_unitig_0_quiver_consensus_4565180_4563594 or gnl_DSMZ_unitig_0_quiver_consensus_5260070_5258406 or gnl_DSMZ_unitig_0_quiver_consensus_5873916_5872237 or gnl_DSMZ_unitig_0_quiver_consensus_835956_836534

37. fatty-acyl-ACP hydrolase, EC 3.1.2.14
   H2O + Octanoyl-ACP -> H+ + ACP + octanoate  (cytosol)

38. Octanoyl-[acyl-carrier protein]:malonyl-CoA C-acyltransferase(decarboxylating, oxoacyl- and enoyl-reducing and thioester-hydrolysing), EC 2.3.1.86, 2.3.1.85
   H+ + NADPH + (2E)-Octenoyl-[acp] -> NADP + Octanoyl-ACP  (cytosol)
   Genes: gnl_DSMZ_unitig_0_quiver_consensus_2598392_2596794 or gnl_DSMZ_unitig_0_quiver_consensus_3470051_3471631 or gnl_DSMZ_unitig_0_quiver_consensus_4185976_4184468 or gnl_DSMZ_unitig_0_quiver_consensus_4565180_4563594 or gnl_DSMZ_unitig_0_quiver_consensus_5260070_5258406 or gnl_DSMZ_unitig_0_quiver_consensus_5873916_5872237 or gnl_DSMZ_unitig_0_quiver_consensus_835956_836534

39. (3R)-3-Hydroxypalmitoyl-[acyl-carrier-protein] hydro-lyase, EC 2.3.1.86
   HMA <-> H2O + (2E)-Tetradecenoyl-[acp]  (cytosol)
   Genes: gnl_DSMZ_unitig_0_quiver_consensus_1337740_1338132 or gnl_DSMZ_unitig_0_quiver_consensus_1908697_1908185 or gnl_DSMZ_unitig_0_quiver_consensus_2598392_2596794 or gnl_DSMZ_unitig_0_quiver_consensus_3470051_3471631 or gnl_DSMZ_unitig_0_quiver_consensus_4185976_4184468 or gnl_DSMZ_unitig_0_quiver_consensus_4565180_4563594 or gnl_DSMZ_unitig_0_quiver_consensus_5260070_5258406 or gnl_DSMZ_unitig_0_quiver_consensus_5873916_5872237 or gnl_DSMZ_unitig_0_quiver_consensus_835956_836534

40. Tetradecanoyl-[acyl-carrier protein]:malonyl-CoA C-acyltransferase(decarboxylating, oxoacyl- and enoyl-reducing), EC 2.3.1.86
   H+ + NADH + (2E)-Tetradecenoyl-[acp] -> NAD + Myristoyl-ACP  (cytosol)
   Genes: gnl_DSMZ_unitig_0_quiver_consensus_2598392_2596794 or gnl_DSMZ_unitig_0_quiver_consensus_2883828_2885018 or gnl_DSMZ_unitig_0_quiver_consensus_3470051_3471631 or gnl_DSMZ_unitig_0_quiver_consensus_4185976_4184468 or gnl_DSMZ_unitig_0_quiver_consensus_4565180_4563594 or gnl_DSMZ_unitig_0_quiver_consensus_5260070_5258406 or gnl_DSMZ_unitig_0_quiver_consensus_5873916_5872237 or gnl_DSMZ_unitig_0_quiver_consensus_835956_836534

41. Tetradecanoyl-[acyl-carrier protein]:malonyl-[acyl-carrier-protein] C-acyltransferase (decarboxylating), EC 2.3.1.86
   H+ + Myristoyl-ACP + Malonyl-acyl-carrierprotein- -> CO2 + 3-oxohexadecanoyl-acp + ACP  (cytosol)
   Genes: gnl_DSMZ_unitig_0_quiver_consensus_1908170_1906956 or gnl_DSMZ_unitig_0_quiver_consensus_1968596_1969837 or gnl_DSMZ_unitig_0_quiver_consensus_2598392_2596794 or gnl_DSMZ_unitig_0_quiver_consensus_3470051_3471631 or gnl_DSMZ_unitig_0_quiver_consensus_3985814_3987070 or gnl_DSMZ_unitig_0_quiver_consensus_4185976_4184468 or gnl_DSMZ_unitig_0_quiver_consensus_4565180_4563594 or gnl_DSMZ_unitig_0_quiver_consensus_5260070_5258406 or gnl_DSMZ_unitig_0_quiver_consensus_545906_544686 or gnl_DSMZ_unitig_0_quiver_consensus_5873916_5872237 or gnl_DSMZ_unitig_0_quiver_consensus_835956_836534

42. (3R)-3-Hydroxypalmitoyl-[acyl-carrier-protein]:NADP+ oxidoreductase, EC 2.3.1.86
   NADP + R-3-hydroxypalmitoyl-acyl-carrierprotein- <-> H+ + NADPH + 3-oxohexadecanoyl-acp  (cytosol)
   Genes: gnl_DSMZ_unitig_0_quiver_consensus_1967312_1968049 or gnl_DSMZ_unitig_0_quiver_consensus_2598392_2596794 or gnl_DSMZ_unitig_0_quiver_consensus_3470051_3471631 or gnl_DSMZ_unitig_0_quiver_consensus_4185976_4184468 or gnl_DSMZ_unitig_0_quiver_consensus_4565180_4563594 or gnl_DSMZ_unitig_0_quiver_consensus_5260070_5258406 or gnl_DSMZ_unitig_0_quiver_consensus_5873916_5872237 or gnl_DSMZ_unitig_0_quiver_consensus_835956_836534

43. fatty-acyl-ACP hydrolase, EC 3.1.2.14
   H2O + Myristoyl-ACP -> H+ + ACP + Myristic acid  (cytosol)

44. Tetradecanoyl-[acyl-carrier protein]:malonyl-CoA C-acyltransferase(decarboxylating, oxoacyl- and enoyl-reducing and thioester-hydrolysing), EC 2.3.1.86, 2.3.1.85
   H+ + NADPH + (2E)-Tetradecenoyl-[acp] -> NADP + Myristoyl-ACP  (cytosol)
   Genes: gnl_DSMZ_unitig_0_quiver_consensus_2598392_2596794 or gnl_DSMZ_unitig_0_quiver_consensus_3470051_3471631 or gnl_DSMZ_unitig_0_quiver_consensus_4185976_4184468 or gnl_DSMZ_unitig_0_quiver_consensus_4565180_4563594 or gnl_DSMZ_unitig_0_quiver_consensus_5260070_5258406 or gnl_DSMZ_unitig_0_quiver_consensus_5873916_5872237 or gnl_DSMZ_unitig_0_quiver_consensus_835956_836534

45. (3R)-3-Hydroxybutanoyl-[acyl-carrier protein]:NADP+ oxidoreductase, EC 2.3.1.86
   NADP + (R)-3-Hydroxybutanoyl-[acyl-carrier protein] <-> H+ + NADPH + Acetoacetyl-ACP  (cytosol)
   Genes: gnl_DSMZ_unitig_0_quiver_consensus_1967312_1968049 or gnl_DSMZ_unitig_0_quiver_consensus_2598392_2596794 or gnl_DSMZ_unitig_0_quiver_consensus_3470051_3471631 or gnl_DSMZ_unitig_0_quiver_consensus_4185976_4184468 or gnl_DSMZ_unitig_0_quiver_consensus_4565180_4563594 or gnl_DSMZ_unitig_0_quiver_consensus_5260070_5258406 or gnl_DSMZ_unitig_0_quiver_consensus_5873916_5872237 or gnl_DSMZ_unitig_0_quiver_consensus_835956_836534

46. Acyl-[acyl-carrier-protein]:malonyl-[acyl-carrier-protein] C-acyltransferase (decarboxylating), EC 2.3.1.86
   H+ + Malonyl-acyl-carrierprotein- + Acetyl-ACP -> CO2 + Acetoacetyl-ACP + ACP  (cytosol)
   Genes: gnl_DSMZ_unitig_0_quiver_consensus_1908170_1906956 or gnl_DSMZ_unitig_0_quiver_consensus_1968596_1969837 or gnl_DSMZ_unitig_0_quiver_consensus_2598392_2596794 or gnl_DSMZ_unitig_0_quiver_consensus_3470051_3471631 or gnl_DSMZ_unitig_0_quiver_consensus_3985814_3987070 or gnl_DSMZ_unitig_0_quiver_consensus_4185976_4184468 or gnl_DSMZ_unitig_0_quiver_consensus_4565180_4563594 or gnl_DSMZ_unitig_0_quiver_consensus_5260070_5258406 or gnl_DSMZ_unitig_0_quiver_consensus_545906_544686 or gnl_DSMZ_unitig_0_quiver_consensus_5873916_5872237 or gnl_DSMZ_unitig_0_quiver_consensus_835956_836534

47. Dodecanoyl-[acyl-carrier protein]: malonyl-CoA C-acyltransferase(decarboxylating, oxoacyl- and enoyl-reducing and thioester-hydrolysing), EC 2.3.1.86, 2.3.1.85
   H+ + NADPH + (2E)-Dodecenoyl-[acp] -> NADP + Dodecanoyl-ACP  (cytosol)
   Genes: gnl_DSMZ_unitig_0_quiver_consensus_2598392_2596794 or gnl_DSMZ_unitig_0_quiver_consensus_3470051_3471631 or gnl_DSMZ_unitig_0_quiver_consensus_4185976_4184468 or gnl_DSMZ_unitig_0_quiver_consensus_4565180_4563594 or gnl_DSMZ_unitig_0_quiver_consensus_5260070_5258406 or gnl_DSMZ_unitig_0_quiver_consensus_5873916_5872237 or gnl_DSMZ_unitig_0_quiver_consensus_835956_836534

48. acyl-[acyl-carrier-protein]:NAD+ oxidoreductase, EC 1.3.1.9
   H+ + NADH + trans-2,3-Dehydroacyl-[acyl-carrier protein] -> NAD + Acyl-[acyl-carrier protein]  (cytosol)
   Genes: gnl_DSMZ_unitig_0_quiver_consensus_2883828_2885018

49. Acyl-[acyl-carrier protein]:NADP+ oxidoreductase (A-specific), EC 1.3.1.10, 1.3.1.104, 1.3.1.39
   H+ + NADPH + trans-2,3-Dehydroacyl-[acyl-carrier protein] -> NADP + Acyl-[acyl-carrier protein]  (cytosol)

50. (3R)-3-Hydroxypalmitoyl-[acyl-carrier protein] hydro-lyase, EC 4.2.1.59, 4.2.1.58, 4.2.1.60, 4.2.1.61
   R-3-hydroxypalmitoyl-acyl-carrierprotein- <-> H2O + 2-Hexadecenoyl-[acyl-carrier protein]  (cytosol)
   Genes: gnl_DSMZ_unitig_0_quiver_consensus_1337740_1338132 or gnl_DSMZ_unitig_0_quiver_consensus_1908697_1908185

51. rxn07579, EC 1.3.1.9
   H+ + NADH + (2E)-Octadecenoyl-[acp] -> NAD + Stearoyl-[acyl-carrier protein]  (cytosol)
   Genes: gnl_DSMZ_unitig_0_quiver_consensus_2883828_2885018

52. RXN-9548, EC 3.1.2.14
   H2O + Stearoyl-[acyl-carrier protein] -> H+ + ACP + ocdca  (cytosol)

53. 3-oxoacyl-[acyl-carrier-protein] reductase (n-C12:1), EC 1.1.1.100
   H+ + NADPH + 3-oxo-cis-dodec-5-enoyl-[acyl-carrier protein] <-> NADP + (R)-3-hydroxy-cis-dodec-5-enoyl-[acyl-carrier protein]  (cytosol)
   Genes: gnl_DSMZ_unitig_0_quiver_consensus_1967312_1968049

54. 3-hydroxyacyl-[acyl-carrier-protein] dehydratase (n-C12:1), EC 4.2.1.59, 4.2.1.58, 4.2.1.60, 4.2.1.61
   (R)-3-hydroxy-cis-dodec-5-enoyl-[acyl-carrier protein] -> H2O + trans-3-cis-5-dodecenoyl-[acyl-carrier protein]  (cytosol)
   Genes: gnl_DSMZ_unitig_0_quiver_consensus_1337740_1338132 or gnl_DSMZ_unitig_0_quiver_consensus_1908697_1908185

55. enoyl-[acyl-carrier-protein] reductase (NADH) (n-C12:1), EC 1.3.1.9
   H+ + NADH + trans-3-cis-5-dodecenoyl-[acyl-carrier protein] <-> NAD + cis-dodec-5-enoyl-[acyl-carrier protein]  (cytosol)
   Genes: gnl_DSMZ_unitig_0_quiver_consensus_2883828_2885018

56. enoyl-[acyl-carrier-protein] reductase (NADPH) (n-C12:1), EC 1.3.1.104, 1.3.1.10
   H+ + NADPH + trans-3-cis-5-dodecenoyl-[acyl-carrier protein] <-> NADP + cis-dodec-5-enoyl-[acyl-carrier protein]  (cytosol)

57. 3-oxoacyl-[acyl-carrier-protein] reductase (n-C14:1), EC 1.1.1.100
   H+ + NADPH + 3-oxo-cis-myristol-7-eoyl-[acyl-carrier protein] <-> NADP + (R)-3-hydroxy-cis-myristol-7-eoyl-[acyl-carrier protein]  (cytosol)
   Genes: gnl_DSMZ_unitig_0_quiver_consensus_1967312_1968049

58. 3-hydroxyacyl-[acyl-carrier-protein] dehydratase (n-C14:1), EC 4.2.1.59, 4.2.1.58, 4.2.1.60, 4.2.1.61
   (R)-3-hydroxy-cis-myristol-7-eoyl-[acyl-carrier protein] -> H2O + trans-3-cis-7-myristoleoyl-[acyl-carrier protein]  (cytosol)
   Genes: gnl_DSMZ_unitig_0_quiver_consensus_1337740_1338132 or gnl_DSMZ_unitig_0_quiver_consensus_1908697_1908185

59. enoyl-[acyl-carrier-protein] reductase (NADH) (n-C14:1), EC 1.3.1.9
   H+ + NADH + trans-3-cis-7-myristoleoyl-[acyl-carrier protein] <-> NAD + Tetradecenoyl-ACP  (cytosol)
   Genes: gnl_DSMZ_unitig_0_quiver_consensus_2883828_2885018

60. enoyl-[acyl-carrier-protein] reductase (NADPH) (n-C14:1), EC 1.3.1.104, 1.3.1.10
   H+ + NADPH + trans-3-cis-7-myristoleoyl-[acyl-carrier protein] <-> NADP + Tetradecenoyl-ACP  (cytosol)

61. 3-oxoacyl-[acyl-carrier-protein] reductase (n-C16:1), EC 1.1.1.100
   H+ + NADPH + 3-oxo-cis-palm-9-eoyl-[acyl-carrier protein] <-> NADP + (R)-3-hydroxy-cis-palm-9-eoyl-[acyl-carrier protein]  (cytosol)
   Genes: gnl_DSMZ_unitig_0_quiver_consensus_1967312_1968049

62. 3-hydroxyacyl-[acyl-carrier-protein] dehydratase (n-C16:1), EC 4.2.1.59, 4.2.1.58, 4.2.1.60, 4.2.1.61
   (R)-3-hydroxy-cis-palm-9-eoyl-[acyl-carrier protein] -> H2O + trans-3-cis-9-palmitoleoyl-[acyl-carrier protein]  (cytosol)
   Genes: gnl_DSMZ_unitig_0_quiver_consensus_1337740_1338132 or gnl_DSMZ_unitig_0_quiver_consensus_1908697_1908185

63. enoyl-[acyl-carrier-protein] reductase (NADH) (n-C16:1), EC 1.3.1.9
   H+ + NADH + trans-3-cis-9-palmitoleoyl-[acyl-carrier protein] <-> NAD + Hexadecenoyl-ACP  (cytosol)
   Genes: gnl_DSMZ_unitig_0_quiver_consensus_2883828_2885018

64. enoyl-[acyl-carrier-protein] reductase (NADPH) (n-C16:1), EC 1.3.1.104, 1.3.1.10
   H+ + NADPH + trans-3-cis-9-palmitoleoyl-[acyl-carrier protein] <-> NADP + Hexadecenoyl-ACP  (cytosol)

65. 3-oxoacyl-[acyl-carrier-protein] reductase (n-C18:0), EC 1.1.1.100
   H+ + NADPH + 3-Oxooctadecanoyl-[acyl-carrier protein] <-> NADP + R-3-Hydroxyoctadecanoyl-acyl-carrierprotein-  (cytosol)
   Genes: gnl_DSMZ_unitig_0_quiver_consensus_1967312_1968049

66. 3-hydroxyacyl-[acyl-carrier-protein] dehydratase (n-C18:0), EC 4.2.1.59, 4.2.1.58, 4.2.1.60, 4.2.1.61
   R-3-Hydroxyoctadecanoyl-acyl-carrierprotein- -> H2O + trans-octadec-2-enoyl-[acyl-carrier protein]  (cytosol)
   Genes: gnl_DSMZ_unitig_0_quiver_consensus_1337740_1338132 or gnl_DSMZ_unitig_0_quiver_consensus_1908697_1908185

67. 3-oxoacyl-[acyl-carrier-protein] reductase (n-C18:1), EC 1.1.1.100
   H+ + NADPH + 3-oxo-cis-vacc-11-enoyl-[acyl-carrier protein] <-> NADP + (R)-3-hydroxy-cis-vacc-11-enoyl-[acyl-carrier protein]  (cytosol)
   Genes: gnl_DSMZ_unitig_0_quiver_consensus_1967312_1968049

68. 3-hydroxyacyl-[acyl-carrier-protein] dehydratase (n-C18:1), EC 4.2.1.59, 4.2.1.58, 4.2.1.60, 4.2.1.61
   (R)-3-hydroxy-cis-vacc-11-enoyl-[acyl-carrier protein] -> H2O + trans-3-cis-11-vacceoyl-[acyl-carrier protein]  (cytosol)
   Genes: gnl_DSMZ_unitig_0_quiver_consensus_1337740_1338132 or gnl_DSMZ_unitig_0_quiver_consensus_1908697_1908185

69. enoyl-[acyl-carrier-protein] reductase (NADH) (n-C18:1), EC 1.3.1.9
   H+ + NADH + trans-3-cis-11-vacceoyl-[acyl-carrier protein] <-> NAD + Octadecenoyl-ACP  (cytosol)
   Genes: gnl_DSMZ_unitig_0_quiver_consensus_2883828_2885018

70. enoyl-[acyl-carrier-protein] reductase (NADPH) (n-C18:1), EC 1.3.1.104, 1.3.1.10
   H+ + NADPH + trans-3-cis-11-vacceoyl-[acyl-carrier protein] <-> NADP + Octadecenoyl-ACP  (cytosol)

71. fatty-acyl-ACP hydrolase, EC 3.1.2.14
   H2O + Octadecanoyl-ACP -> H+ + ACP + ocdca  (cytosol)

Genes: gnl_DSMZ_unitig_0_quiver_consensus_2555692_2554706, gnl_DSMZ_unitig_0_quiver_consensus_2559706_2558714, gnl_DSMZ_unitig_0_quiver_consensus_2598392_2596794, gnl_DSMZ_unitig_0_quiver_consensus_2883828_2885018, gnl_DSMZ_unitig_0_quiver_consensus_3470051_3471631, gnl_DSMZ_unitig_0_quiver_consensus_4185976_4184468, gnl_DSMZ_unitig_0_quiver_consensus_4565180_4563594, gnl_DSMZ_unitig_0_quiver_consensus_5260070_5258406, gnl_DSMZ_unitig_0_quiver_consensus_5873916_5872237, gnl_DSMZ_unitig_0_quiver_consensus_835956_836534, gnl_DSMZ_unitig_0_quiver_consensus_1337740_1338132, gnl_DSMZ_unitig_0_quiver_consensus_1908697_1908185, gnl_DSMZ_unitig_0_quiver_consensus_1967312_1968049, gnl_DSMZ_unitig_0_quiver_consensus_1908170_1906956, gnl_DSMZ_unitig_0_quiver_consensus_1968596_1969837, gnl_DSMZ_unitig_0_quiver_consensus_3985814_3987070, gnl_DSMZ_unitig_0_quiver_consensus_545906_544686, gnl_DSMZ_unitig_0_quiver_consensus_2094591_2092192, gnl_DSMZ_unitig_0_quiver_consensus_6662399_6660216, gnl_DSMZ_unitig_0_quiver_consensus_801568_799376